Cardiolipin Biosynthesis CL(20:3(11Z,14Z,17Z)/18:4(6Z,9Z,12Z,15Z)/20:5(5Z,8Z,11Z,14Z,17Z)/18:2(9Z,12Z)) (SMP0707268)

Organism: Rattus norvegicus
Category: Metabolite Pathway / Metabolic

Summary:
Cardiolipin (CL) is an important component of the inner mitochondrial membrane where it constitutes about 20% of the total lipid composition. It is essential for the optimal function of numerous enzymes that are involved in mitochondrial energy metabolism (Wikipedia). Cardiolipin biosynthesis occurs mainly in the mitochondria, but there also exists an alternative synthesis route for CDP-diacylglycerol that takes place in the endoplasmic reticulum. This second route may supplement this pathway. All membrane-localized enzymes are coloured dark green in the image. First, dihydroxyacetone phosphate (or glycerone phosphate) from glycolysis is used by the cytosolic enzyme glycerol-3-phosphate dehydrogenase [NAD(+)] to synthesize sn-glycerol 3-phosphate. Second, the mitochondrial outer membrane enzyme glycerol-3-phosphate acyltransferase esterifies an acyl-group to the sn-1 position of sn-glycerol 3-phosphate to form 1-acyl-sn-glycerol 3-phosphate (lysophosphatidic acid or LPA). Third, the enzyme 1-acyl-sn-glycerol-3-phosphate acyltransferase converts LPA into phosphatidic acid (PA or 1,2-diacyl-sn-glycerol 3-phosphate) by esterifying an acyl-group to the sn-2 position of the glycerol backbone. PA is then transferred to the inner mitochondrial membrane to continue cardiolipin synthesis. Fourth, magnesium-dependent phosphatidate cytidylyltransferase catalyzes the conversion of PA into CDP-diacylglycerol. Fifth, CDP-diacylglycerol--glycerol-3-phosphate 3-phosphatidyltransferase synthesizes phosphatidylglycerophosphate (PGP). Sixth, phosphatidylglycerophosphatase and protein-tyrosine phosphatase dephosphorylates PGP to form phosphatidylglycerol (PG). Last, cardiolipin synthase catalyzes the synthesis of cardiolipin by transferring a phosphatidyl group from a second CDP-diacylglycerol to PG. It requires a divalent metal cation cofactor.

References:
PMID 15057822, PMID 22673903, PMID 15489334, PMID 15632090